A KEGG organism pathway
Organism: Cupriavidus sp. DF5525 (Prokaryotes > Bacteria > Betaproteobacteria > Cupriavidus)
The steps and any description are KEGG's general ones. This genome's genes are matched to them by orthology.
Only part of this genome's gene assignments is listed here.

Reactions:
dTDP-glucose => dTDP-4-oxo-6-deoxy-D-glucose. dTDP-glucose <=> dTDP-4-oxo-6-deoxy-D-glucose + H2O (R06513, EC 4.2.1.46). Catalysed by dTDP-glucose 4,6-dehydratase: rfbB (ABNX08_017145).

The pathway described above: Streptomycin biosynthesis - Cupriavidus sp. DF5525
KEGG pathway cupd00521
Class: Metabolism > Biosynthesis of other secondary metabolites

Streptomycin is an aminocyclitol-aminoglycoside antibiotic produced by Streptomyces griseus. Streptomycin consists of aminocyclitol (streptidine), 6-deoxyhexose (streptose), and N-methyl-L-glucosamine moieties, which are formed by independent biosynthetic pathways. All of the moieties are derived from D-glucose. The streptidine moiety is synthesized via myo-inositol, which is then oxidized at C-1 and transaminated to give scyllo-inosamine. After phosphorylation, the compound is transamidinated by arginine. The same procedure is repeated at the C-3 position. The streptose moiety is made from D-glucose via a dTDP-glucose pathway. The exact biosynthetic route for the N-methyl-L-glucosamine moiety is unknown, though the biosynthetic gene cluster have been proposed.
